One subsystem of KBase model GCF_000018325.1, a genome-scale metabolic model of Alkaliphilus oremlandii OhILAs: 59 reactions and 52 genes.
The model file names no subsystems; reactions are grouped by the subsystem or pathway that their identifiers have in BiGG, VMH, KEGG or MetaCyc, so a group may be only a fragment of its pathway.

1. L-methionine R-oxide transport via ABC system
   H2O [cytosol] + ATP [cytosol] + L-methionine R-oxide [extracellular space] → ADP [cytosol] + Phosphate [cytosol] + H+ [cytosol] + L-methionine R-oxide [cytosol]
   Genes: CLOS_RS02820 and CLOS_RS00715

2. Lead (Pb+2) ABC transporter
   H2O [cytosol] + ATP [cytosol] + Pb [cytosol] → ADP [cytosol] + Phosphate [cytosol] + H+ [cytosol] + Pb [extracellular space]
   Genes: CLOS_RS10710 and CLOS_RS00350 and CLOS_RS05510

3. oligopeptide-transporting ATPase, EC 3.6.3.23, 3.A.1.5.-
   H2O [cytosol] + ATP [cytosol] + L-alanylglycine [extracellular space] → ADP [cytosol] + Phosphate [cytosol] + H+ [cytosol] + L-alanylglycine [cytosol]
   Genes: (CLOS_RS06980 and CLOS_RS11240 and CLOS_RS06945) or CLOS_RS06935 or (CLOS_RS06940 and CLOS_RS06975 and CLOS_RS11245) or (CLOS_RS06960 and CLOS_RS06245 and CLOS_RS06925)

4. Dipeptide transport via ABC system (ala-thr), EC 3.A.1.5.-
   H2O [cytosol] + ATP [cytosol] + ala-L-Thr-L [extracellular space] → ADP [cytosol] + Phosphate [cytosol] + H+ [cytosol] + ala-L-Thr-L [cytosol]
   Genes: (CLOS_RS06980 and CLOS_RS11240 and CLOS_RS06945) or CLOS_RS06935 or (CLOS_RS06975 and CLOS_RS06940 and CLOS_RS11245) or (CLOS_RS06960 and CLOS_RS06245 and CLOS_RS06925)

5. Dipeptide transport via ABC system (ala-glu), EC 3.A.1.5.-
   H2O [cytosol] + ATP [cytosol] + ala-L-glu-L [extracellular space] → ADP [cytosol] + Phosphate [cytosol] + H+ [cytosol] + ala-L-glu-L [cytosol]
   Genes: (CLOS_RS06980 and CLOS_RS11240 and CLOS_RS06945) or CLOS_RS06935 or (CLOS_RS06975 and CLOS_RS06940 and CLOS_RS11245) or (CLOS_RS06960 and CLOS_RS06245 and CLOS_RS06925)

6. Branched chain amino acid:H+ symporter (Leucine)
   H+ [extracellular space] + L-Leucine [extracellular space] ⇌ H+ [cytosol] + L-Leucine [cytosol]
   Genes: CLOS_RS14210 or (CLOS_RS01040 and CLOS_RS01045)

7. chromate transport out via proton antiport, EC 2.A.51.-.-
   H+ [extracellular space] + chromate [cytosol] ⇌ H+ [cytosol] + chromate [extracellular space]
   Genes: CLOS_RS05275 and CLOS_RS04295 and CLOS_RS05280 and CLOS_RS04300

8. oligopeptide-transporting ATPase, EC 3.6.3.23, 3.A.1.5.-
   H2O [cytosol] + ATP [cytosol] + Cys-Gly [extracellular space] → ADP [cytosol] + Phosphate [cytosol] + H+ [cytosol] + Cys-Gly [cytosol]
   Genes: (CLOS_RS06980 and CLOS_RS11240 and CLOS_RS06945) or CLOS_RS06935 or (CLOS_RS06940 and CLOS_RS06975 and CLOS_RS11245) or (CLOS_RS06960 and CLOS_RS06245 and CLOS_RS06925)

9. transport of (r)-3-hydroxybutanoate [extraorganism-cytosol](passive)
   (R)-3-Hydroxybutanoate [extracellular space] ⇌ (R)-3-Hydroxybutanoate [cytosol]
   Genes: CLOS_RS00530 and CLOS_RS00920

10. oligopeptide-transporting ATPase, EC 3.6.3.23, 3.A.1.5.-
   H2O [cytosol] + ATP [cytosol] + Gly-Met [extracellular space] → ADP [cytosol] + Phosphate [cytosol] + H+ [cytosol] + Gly-Met [cytosol]
   Genes: (CLOS_RS06980 and CLOS_RS11240 and CLOS_RS06945) or CLOS_RS06935 or (CLOS_RS06975 and CLOS_RS06940 and CLOS_RS11245) or (CLOS_RS06960 and CLOS_RS06245 and CLOS_RS06925)

11. oligopeptide-transporting ATPase, EC 3.6.3.23, 3.A.1.5.-
   H2O [cytosol] + ATP [cytosol] + ala-L-asp-L [extracellular space] → ADP [cytosol] + Phosphate [cytosol] + H+ [cytosol] + ala-L-asp-L [cytosol]
   Genes: (CLOS_RS06980 and CLOS_RS11240 and CLOS_RS06945) or CLOS_RS06935 or (CLOS_RS06975 and CLOS_RS06940 and CLOS_RS11245) or (CLOS_RS06960 and CLOS_RS06245 and CLOS_RS06925)

12. Branched chain amino acid:H+ symporter (Isoleucine)
   H+ [extracellular space] + L-Isoleucine [extracellular space] ⇌ H+ [cytosol] + L-Isoleucine [cytosol]
   Genes: CLOS_RS14210 or (CLOS_RS01040 and CLOS_RS01045)

13. Gly-Phe ABC transporters, EC 3.A.1.5.-
   H2O [cytosol] + ATP [cytosol] + Gly-Phe [extracellular space] → ADP [cytosol] + Phosphate [cytosol] + H+ [cytosol] + Gly-Phe [cytosol]
   Genes: (CLOS_RS06980 and CLOS_RS11240 and CLOS_RS06945) or CLOS_RS06935 or (CLOS_RS06975 and CLOS_RS06940 and CLOS_RS11245) or (CLOS_RS06960 and CLOS_RS06245 and CLOS_RS06925)

14. Butyro-betaine ABC transport
   H2O [cytosol] + ATP [cytosol] + Butyro-betaine [extracellular space] → ADP [cytosol] + Phosphate [cytosol] + H+ [cytosol] + Butyro-betaine [cytosol]
   Genes: CLOS_RS10545 and CLOS_RS10540

15. Gly-Cys ABC transporters, EC 3.A.1.5.-
   H2O [cytosol] + ATP [cytosol] + Gly-Cys [extracellular space] → ADP [cytosol] + Phosphate [cytosol] + H+ [cytosol] + Gly-Cys [cytosol]
   Genes: (CLOS_RS06980 and CLOS_RS11240 and CLOS_RS06945) or CLOS_RS06935 or (CLOS_RS06975 and CLOS_RS06940 and CLOS_RS11245) or (CLOS_RS06960 and CLOS_RS06245 and CLOS_RS06925)

16. oligopeptide-transporting ATPase, EC 3.6.3.23, 3.A.1.5.-
   H2O [cytosol] + ATP [cytosol] + Gly-Gln [extracellular space] → ADP [cytosol] + Phosphate [cytosol] + H+ [cytosol] + Gly-Gln [cytosol]
   Genes: (CLOS_RS06980 and CLOS_RS11240 and CLOS_RS06945) or CLOS_RS06935 or (CLOS_RS06940 and CLOS_RS06975 and CLOS_RS11245) or (CLOS_RS06960 and CLOS_RS06245 and CLOS_RS06925)

17. allantoin transport in via proton symport
   H+ [extracellular space] + Allantoin [extracellular space] ⇌ H+ [cytosol] + Allantoin [cytosol]
   Genes: CLOS_RS13020

18. riboflavin transport in via proton symport
   H+ [extracellular space] + Riboflavin [extracellular space] ⇌ H+ [cytosol] + Riboflavin [cytosol]
   Genes: CLOS_RS13095

19. ATP phosphohydrolase (vitamin B12-importing), EC 3.6.3.33
   H2O [cytosol] + ATP [cytosol] + Vitamin B12r [extracellular space] → ADP [cytosol] + Phosphate [cytosol] + H+ [cytosol] + Vitamin B12r [cytosol]
   Genes: CLOS_RS04890 and CLOS_RS04895 and CLOS_RS04885 and CLOS_RS04720 and CLOS_RS04725 and CLOS_RS04730

20. cytosine transport in via proton symport
   H+ [extracellular space] + Cytosine [extracellular space] ⇌ H+ [cytosol] + Cytosine [cytosol]
   Genes: CLOS_RS13020

21. Na+ Glutamine symporter
   L-Glutamine [extracellular space] + Na+ [extracellular space] ⇌ L-Glutamine [cytosol] + Na+ [cytosol]
   Genes: CLOS_RS01030

22. glycine reversible transport via sodium symport
   Glycine [extracellular space] + Na+ [extracellular space] ⇌ Glycine [cytosol] + Na+ [cytosol]
   Genes: CLOS_RS14435

23. Thiamine transporter
   H+ [extracellular space] + Thiamin [extracellular space] ⇌ H+ [cytosol] + Thiamin [cytosol]
   Genes: CLOS_RS13020

24. monosaccharide-transporting ATPase, EC 3.6.3.17
   H2O [cytosol] + ATP [cytosol] + Thyminose [extracellular space] → ADP [cytosol] + Phosphate [cytosol] + H+ [cytosol] + Thyminose [cytosol]
   Genes: CLOS_RS03290

25. L-tryptophan transport in via proton symport, EC 2.A.3.1.-
   L-Tryptophan [extracellular space] + H+ [extracellular space] ⇌ L-Tryptophan [cytosol] + H+ [cytosol]
   Genes: CLOS_RS02050

26. Gly-Try ABC transporters, EC 3.A.1.5.-
   H2O [cytosol] + ATP [cytosol] + Gly-Tyr [extracellular space] → ADP [cytosol] + Phosphate [cytosol] + H+ [cytosol] + Gly-Tyr [cytosol]
   Genes: (CLOS_RS06980 and CLOS_RS11240 and CLOS_RS06945) or CLOS_RS06935 or (CLOS_RS06940 and CLOS_RS06975 and CLOS_RS11245) or (CLOS_RS06960 and CLOS_RS06245 and CLOS_RS06925)

27. Proton sodium antiport
   H+ [cytosol] + Na+ [extracellular space] ⇌ H+ [extracellular space] + Na+ [cytosol]
   Genes: CLOS_RS14090 and CLOS_RS01455 and CLOS_RS13210

28. cobalt transport in/out via permease (no H+)
   Co2+ [cytosol] ⇌ Co2+ [extracellular space]
   Genes: CLOS_RS10085

29. arsenobetaine transport in via ABC system
   H2O [cytosol] + ATP [cytosol] + ARSENOBETAINE [extracellular space] → ADP [cytosol] + Phosphate [cytosol] + H+ [cytosol] + ARSENOBETAINE [cytosol]
   Genes: CLOS_RS10545 and CLOS_RS10540

30. L-methionine S-oxide transport via ABC system
   H2O [cytosol] + ATP [cytosol] + L-Methionine S-oxide [extracellular space] → ADP [cytosol] + Phosphate [cytosol] + H+ [cytosol] + L-Methionine S-oxide [cytosol]
   Genes: CLOS_RS02820 and CLOS_RS00715

31. oligopeptide-transporting ATPase, EC 3.6.3.23, 3.A.1.5.-
   H2O [cytosol] + ATP [cytosol] + Ala-Leu [extracellular space] → ADP [cytosol] + Phosphate [cytosol] + H+ [cytosol] + Ala-Leu [cytosol]
   Genes: (CLOS_RS06980 and CLOS_RS11240 and CLOS_RS06945) or CLOS_RS06935 or (CLOS_RS06975 and CLOS_RS06940 and CLOS_RS11245) or (CLOS_RS06960 and CLOS_RS06245 and CLOS_RS06925)

32. nitrate-transporting ATPase, EC 3.6.3.26, 7.3.2.e
   H2O [cytosol] + ATP [cytosol] + Nitrate [extracellular space] → ADP [cytosol] + Phosphate [cytosol] + H+ [cytosol] + Nitrate [cytosol]
   Genes: CLOS_RS04805 and CLOS_RS01590

33. ethanolamine transport in/out via proton symport, EC 2.A.3.5.-
   H+ [extracellular space] + Aminoethanol [extracellular space] ⇌ H+ [cytosol] + Aminoethanol [cytosol]
   Genes: CLOS_RS04175

34. oligopeptide-transporting ATPase, EC 3.6.3.23
   H2O [cytosol] + ATP [cytosol] + gly-asp-L [extracellular space] → ADP [cytosol] + Phosphate [cytosol] + H+ [cytosol] + gly-asp-L [cytosol]
   Genes: (CLOS_RS06980 and CLOS_RS11240 and CLOS_RS06945) or CLOS_RS06935 or (CLOS_RS06940 and CLOS_RS06975 and CLOS_RS11245) or (CLOS_RS06960 and CLOS_RS06245 and CLOS_RS06925)

35. Hypoxanthine ion-coupled transport
   H+ [extracellular space] + HYXN [extracellular space] ⇌ H+ [cytosol] + HYXN [cytosol]
   Genes: CLOS_RS01950 and CLOS_RS02770

36. Dipeptide transport via ABC system (gly-pro-L), EC 3.A.1.5.-
   H2O [cytosol] + ATP [cytosol] + gly-pro-L [extracellular space] → ADP [cytosol] + Phosphate [cytosol] + H+ [cytosol] + gly-pro-L [cytosol]
   Genes: (CLOS_RS06980 and CLOS_RS11240 and CLOS_RS06945) or CLOS_RS06935 or (CLOS_RS06940 and CLOS_RS06975 and CLOS_RS11245) or (CLOS_RS06960 and CLOS_RS06245 and CLOS_RS06925)

37. D-ribose transport out via ABC system, EC 3.A.1.2.-
   H2O [cytosol] + ATP [cytosol] + D-Ribose [cytosol] → ADP [cytosol] + Phosphate [cytosol] + H+ [cytosol] + D-Ribose [extracellular space]
   Genes: CLOS_RS03290

38. Gly-Leu ABC transporters, EC 3.A.1.5.-
   H2O [cytosol] + ATP [cytosol] + Gly-Leu [extracellular space] → ADP [cytosol] + Phosphate [cytosol] + H+ [cytosol] + Gly-Leu [cytosol]
   Genes: (CLOS_RS06980 and CLOS_RS11240 and CLOS_RS06945) or CLOS_RS06935 or (CLOS_RS06975 and CLOS_RS06940 and CLOS_RS11245) or (CLOS_RS06960 and CLOS_RS06245 and CLOS_RS06925)

39. Biotin ABC transporter
   H2O [cytosol] + ATP [cytosol] + BIOT [extracellular space] → ADP [cytosol] + Phosphate [cytosol] + H+ [cytosol] + BIOT [cytosol]
   Genes: CLOS_RS08880

40. O2 transport via diffusion
   O2 [extracellular space] ⇌ O2 [cytosol]

41. Vitamin ABC transport
   H2O [cytosol] + ATP [cytosol] + Vitamin B12 [extracellular space] → ADP [cytosol] + Phosphate [cytosol] + H+ [cytosol] + Vitamin B12 [cytosol]
   Genes: CLOS_RS04890 and CLOS_RS04895 and CLOS_RS04885 and CLOS_RS04720 and CLOS_RS04725 and CLOS_RS04730

42. Dipeptide transport via ABC system (gly-glu)
   H2O [cytosol] + ATP [cytosol] + gly-glu-L [extracellular space] → ADP [cytosol] + Phosphate [cytosol] + H+ [cytosol] + gly-glu-L [cytosol]
   Genes: (CLOS_RS06980 and CLOS_RS11240 and CLOS_RS06945) or CLOS_RS06935 or (CLOS_RS06975 and CLOS_RS06940 and CLOS_RS11245) or (CLOS_RS06960 and CLOS_RS06245 and CLOS_RS06925)

43. L-valine transport in via proton symport
   H+ [extracellular space] + L-Valine [extracellular space] ⇌ H+ [cytosol] + L-Valine [cytosol]
   Genes: CLOS_RS14210 or (CLOS_RS01040 and CLOS_RS01045)

44. oligopeptide-transporting ATPase, EC 3.6.3.23, 3.A.1.5.-
   H2O [cytosol] + ATP [cytosol] + Ala-Gln [extracellular space] → ADP [cytosol] + Phosphate [cytosol] + H+ [cytosol] + Ala-Gln [cytosol]
   Genes: (CLOS_RS06980 and CLOS_RS11240 and CLOS_RS06945) or CLOS_RS06935 or (CLOS_RS06940 and CLOS_RS06975 and CLOS_RS11245) or (CLOS_RS06960 and CLOS_RS06245 and CLOS_RS06925)

45. Uracil permease, EC 2.A.40.-.-
   H+ [extracellular space] + Uracil [extracellular space] ⇌ H+ [cytosol] + Uracil [cytosol]
   Genes: CLOS_RS13020 or (CLOS_RS04485 and CLOS_RS03025 and CLOS_RS10170)

46. Dipeptide transport via ABC system (met-ala), EC 3.A.1.5.-
   H2O [cytosol] + ATP [cytosol] + met-L-ala-L [extracellular space] → ADP [cytosol] + Phosphate [cytosol] + H+ [cytosol] + met-L-ala-L [cytosol]
   Genes: (CLOS_RS06980 and CLOS_RS11240 and CLOS_RS06945) or CLOS_RS06935 or (CLOS_RS06940 and CLOS_RS06975 and CLOS_RS11245) or (CLOS_RS06960 and CLOS_RS06245 and CLOS_RS06925)

47. Dipeptide transport via ABC system (gly-asn), EC 3.A.1.5.-
   H2O [cytosol] + ATP [cytosol] + gly-asn-L [extracellular space] → ADP [cytosol] + Phosphate [cytosol] + H+ [cytosol] + gly-asn-L [cytosol]
   Genes: (CLOS_RS06980 and CLOS_RS11240 and CLOS_RS06945) or CLOS_RS06935 or (CLOS_RS06940 and CLOS_RS06975 and CLOS_RS11245) or (CLOS_RS06960 and CLOS_RS06245 and CLOS_RS06925)

48. oligopeptide-transporting ATPase, EC 3.6.3.23, 3.A.1.5.-
   H2O [cytosol] + ATP [cytosol] + Ala-His [extracellular space] → ADP [cytosol] + Phosphate [cytosol] + H+ [cytosol] + Ala-His [cytosol]
   Genes: (CLOS_RS06980 and CLOS_RS11240 and CLOS_RS06945) or CLOS_RS06935 or (CLOS_RS06940 and CLOS_RS06975 and CLOS_RS11245) or (CLOS_RS06960 and CLOS_RS06245 and CLOS_RS06925)

49. CO2 transporter via diffusion
   CO2 [extracellular space] ⇌ CO2 [cytosol]

50. ammonium transport out via K+ antiport
   NH3 [extracellular space] + K+ [cytosol] → NH3 [cytosol] + K+ [extracellular space]

51. sulfate transport in via proton symport, EC 2.A.53.-.-
   Sulfate [extracellular space] + H+ [extracellular space] → Sulfate [cytosol] + H+ [cytosol]

52. chlorideion transport out via diffusion
   Cl- [extracellular space] → Cl- [cytosol]

53. Na+ lactate / malate H+ antiporter
   H+ [cytosol] + L-Malate [cytosol] + D-Lactate [extracellular space] + Na+ [extracellular space] ⇌ H+ [extracellular space] + L-Malate [extracellular space] + D-Lactate [cytosol] + Na+ [cytosol]
   Genes: CLOS_RS14420

54. Na+/malate symporter
   L-Malate [extracellular space] + Na+ [extracellular space] ⇌ L-Malate [cytosol] + Na+ [cytosol]
   Genes: CLOS_RS14420

55. malate-H+/Na+-lactate antiporter
   2 H+ [extracellular space] + L-Malate [extracellular space] + L-Lactate [cytosol] + Na+ [cytosol] ⇌ 2 H+ [cytosol] + L-Malate [cytosol] + L-Lactate [extracellular space] + Na+ [extracellular space]
   Genes: CLOS_RS14420

56. Copper transport via ABC system
   H2O [cytosol] + ATP [cytosol] + Cu2+ [extracellular space] → ADP [cytosol] + Phosphate [cytosol] + Cu2+ [cytosol] + H+ [cytosol]
   Genes: CLOS_RS10710 and CLOS_RS00350 and CLOS_RS05510

57. Copper-transporting ATPase, EC 3.6.3.-, 3.6.3.4, 3.A.3.-.-
   H2O [cytosol] + ATP [cytosol] + Cu2+ [cytosol] → ADP [cytosol] + Phosphate [cytosol] + Cu2+ [extracellular space] + H+ [cytosol]
   Genes: CLOS_RS10710 and CLOS_RS00350 and CLOS_RS05510

58. Mg2+-importing ATPase, EC 3.6.3.2, 7.2.2.m
   H2O [cytosol] + ATP [cytosol] + Mg [extracellular space] → ADP [cytosol] + Phosphate [cytosol] + H+ [cytosol] + Mg [cytosol]

59. magnesium transport in/out via permease (no H+), EC 1.A.35.-.-
   Mg [cytosol] ⇌ Mg [extracellular space]
   Genes: CLOS_RS10085

Genes: CLOS_RS02820, CLOS_RS00715, CLOS_RS14420, CLOS_RS10710, CLOS_RS00350, CLOS_RS05510, CLOS_RS06980, CLOS_RS11240, CLOS_RS06945, CLOS_RS06935, CLOS_RS06940, CLOS_RS06975, CLOS_RS11245, CLOS_RS06960, CLOS_RS06245, CLOS_RS06925, CLOS_RS14210, CLOS_RS01040, CLOS_RS01045, CLOS_RS05275, CLOS_RS04295, CLOS_RS05280, CLOS_RS04300, CLOS_RS00530, CLOS_RS00920, CLOS_RS10545, CLOS_RS10540, CLOS_RS13020, CLOS_RS13095, CLOS_RS04890, CLOS_RS04895, CLOS_RS04885, CLOS_RS04720, CLOS_RS04725, CLOS_RS04730, CLOS_RS01030, CLOS_RS14435, CLOS_RS03290, CLOS_RS02050, CLOS_RS14090, CLOS_RS01455, CLOS_RS13210, CLOS_RS10085, CLOS_RS04805, CLOS_RS01590, CLOS_RS04175, CLOS_RS01950, CLOS_RS02770, CLOS_RS08880, CLOS_RS04485, CLOS_RS03025, CLOS_RS10170

Subsystem: Transport